NP_bin_35_pep (JianfengLiu1/Biohydrogen_GEMs_iMeta): PHAs Metabolism
Organism: an organism or community that the file does not name
4 reactions.
The model file names no subsystems; reactions are grouped by the subsystem or pathway that their identifiers have in BiGG, VMH, KEGG or MetaCyc, so a group may be only a fragment of its pathway.

- (R)-Hydroxyhexanoyl-CoA <=> H2O + Trans-Hex-2-enoyl-CoA in the cytosol. 3 hydroxyacyl Coa dehydratase   3R  3 hydroxyhexanoyl CoA, no gene assigned.
- (R)-3-hydroxy-cis-myristol-7-eoyl-CoA <=> H2O + Trans cis tetradeca 2 7 dienoyl CoA in the cytosol. 3 hydroxyacyl Coa dehydratase   3R  3 hydroxy  7Z  tetradecenyl CoA, no gene assigned.
- (R)-3-hydroxy-cis-myristol-7-eoyl-CoA + H2O => 3 hydroxy cis myristol 7 en + CoA + H+ in the cytosol. R hydroxy acyl CoA thioesterase  C141, no gene assigned.
- (R)-Hydroxyhexanoyl-CoA + H2O => 3 hydroxyhexanoic acid + CoA + H+ in the cytosol. R hydroxy acyl CoA thioesterase  C60, no gene assigned.